Path2Models BMID000000141574: Atrazine degradation
Organism: Bacillus megaterium (strain DSM 319)
2 reactions and 12 genes.
The model assigns no subsystems; reactions are grouped by the KEGG pathway of their KEGG reaction, so a group may be only a fragment of its pathway. Arrows are two-way because the pipeline did not curate directions.

1. Urea amidohydrolase, EC 3.5.1.5
   2 H(+) + urea + H2O <=> CO(2) + 2 NH4(+)  (intracellular)
   Genes: BMD_2989 or BMD_2990 or BMD_2991 or MetaCyc_GIVX_2989_MONOMER or MetaCyc_GIVX_2990_MONOMER or MetaCyc_GIVX_2991_MONOMER

2. urea-1-carboxylate amidohydrolase, EC 3.5.1.54
   3 H(+) + urea-1-carboxylate + H2O <=> 2 CO(2) + 2 NH4(+)  (intracellular)
   Genes: BMD_0981 or MetaCyc_GIVX_960_MONOMER or MetaCyc_GIVX_961_MONOMER or MetaCyc_GIVX_981_MONOMER or MetaCyc_GIVX_2465_MONOMER or MetaCyc_GIVX_2466_MONOMER

Genes: BMD_2989, BMD_2990, BMD_2991, MetaCyc_GIVX_2989_MONOMER, MetaCyc_GIVX_2990_MONOMER, MetaCyc_GIVX_2991_MONOMER, BMD_0981, MetaCyc_GIVX_960_MONOMER, MetaCyc_GIVX_961_MONOMER, MetaCyc_GIVX_981_MONOMER, MetaCyc_GIVX_2465_MONOMER, MetaCyc_GIVX_2466_MONOMER